De Novo Triacylglycerol Biosynthesis TG(10:0/19:0/i-22:0) (SMP0101391, PW102431)

Organism: Mus musculus
Category: Metabolic

Summary:
A triglyceride (TG, triacylglycerol, TAG, or triacylglyceride) is an ester derived from glycerol and three fatty acids. Triglycerides are the main constituents of body fat in humans and other animals, as well as vegetable fat. They are also present in the blood to enable the bidirectional transference of adipose fat and blood glucose from the liver, and are a major component of human skin oils (Wikipedia). De novo biosynthesis of triglycerides is also known as the phosphatidic acid pathway, and it is mainly associated with the liver and adipose tissue. All membrane-localized enzymes are coloured dark green in the image. First, dihydroxyacetone phosphate (or glycerone phosphate) from glycolysis is used by the cytosolic enzyme glycerol-3-phosphate dehydrogenase [NAD(+)] to synthesize sn-glycerol 3-phosphate. Second, the mitochondrial outer membrane enzyme glycerol-3-phosphate acyltransferase esterifies an acyl-group to the sn-1 position of sn-glycerol 3-phosphate to form 1-acyl-sn-glycerol 3-phosphate (lysophosphatidic acid or LPA). The next three steps are localized to the endoplasmic reticulum membrane. The enzyme 1-acyl-sn-glycerol-3-phosphate acyltransferase converts LPA into phosphatidic acid (1,2-diacyl-sn-glycerol 3-phosphate) by esterifying an acyl-group to the sn-2 position of the glycerol backbone. Next, magnesium-dependent phosphatidate phosphatase catalyzes the conversion of phosphatidic acid into diacylglycerol. Last, the enzyme diacylglycerol O-acyltransferase synthesizes triacylglycerol from diacylglycerol and a fatty acyl-CoA.

Steps:
1. NADH + Dihydroxyacetone phosphate + Hydrogen Ion => NAD + Glycerol 3-phosphate; catalysed by Glycerol-3-phosphate dehydrogenase [NAD(+)], cytoplasmic (Gpd1)
2. Decanoyl-CoA + Glycerol 3-phosphate => Coenzyme A + LPA(10:0/0:0); catalysed by Glycerol-3-phosphate acyltransferase 1, mitochondrial (Gpam)
3. Transport: LPA(10:0/0:0) [Mitochondrial Outer Membrane] => LPA(10:0/0:0) [Endoplasmic Reticulum Membrane]
4. Nonadecanoyl-CoA + LPA(10:0/0:0) => Coenzyme A + PA(10:0/19:0); catalysed by 1-acyl-sn-glycerol-3-phosphate acyltransferase beta (Agpat2)
5. Water + PA(10:0/19:0) => Phosphate + DG(10:0/19:0/0:0); catalysed by Phosphatidate phosphatase LPIN1 (Lpin1)
6. Isodocosanoyl-CoA + DG(10:0/19:0/0:0) => Coenzyme A + TG(10:0/19:0/i-22:0); catalysed by Diacylglycerol O-acyltransferase 1 (Dgat1)

Linked pathways:
Glycolysis via Dihydroxyacetone phosphate

Proteins:
Diacylglycerol O-acyltransferase 1 (Dgat1, Q9Z2A7); Glycerol-3-phosphate acyltransferase 1, mitochondrial (Gpam, Q61586); Phosphatidate phosphatase LPIN1 (Lpin1, Q91ZP3); 1-acyl-sn-glycerol-3-phosphate acyltransferase beta (Agpat2, Q8K3K7); Glycerol-3-phosphate dehydrogenase [NAD(+)], cytoplasmic (Gpd1, P13707)

Metabolites:
Coenzyme A; DG(10:0/19:0/0:0); Decanoyl-CoA; Dihydroxyacetone phosphate; Glycerol 3-phosphate; Hydrogen Ion; Isodocosanoyl-CoA; LPA(10:0/0:0); NAD; NADH; Nonadecanoyl-CoA; PA(10:0/19:0); Phosphate; TG(10:0/19:0/i-22:0); Water